AGORA2 Klebsiella pneumoniae 646 1568: Terpenoid backbone biosynthesis
Organism: Klebsiella pneumoniae 646 1568
19 reactions and 18 genes.
Reactions are grouped by the subsystem they have in other AGORA2 strains.

1. 1-deoxy-D-xylulose 5-phosphate synthase (DXPS), EC 4.1.3.37
   Glyceraldehyde 3-phosphate + proton + Pyruvate => Carbon dioxide + 1-deoxy-D-xylulose 5-phosphate  (cytoplasm)
   Genes: 1304924.3.1398.peg

2. 1-deoxy-D-xylulose reductoisomerase, reversible (DXPRIr), EC 1.1.1.267
   1-deoxy-D-xylulose 5-phosphate + proton + Nicotinamide adenine dinucleotide phosphate - reduced <=> 2-C-methyl-D-erythritol 4-phosphate + Nicotinamide adenine dinucleotide phosphate  (cytoplasm)
   Genes: J054_RS05320 or WP_002889310.1

3. 2-C-methyl-D-erythritol 4-phosphate cytidylyltransferase (MEPCT), EC 2.7.7.60
   2-C-methyl-D-erythritol 4-phosphate + CTP + proton => 4-(cytidine 5-diphospho)-2-C-methyl-D-erythritol + Diphosphate  (cytoplasm)
   Genes: WP_004151063.1 or J054_RS08365

4. 4-(cytidine 5-diphospho)-2-C-methyl-D-erythritol kinase (CDPMEK), EC 2.7.1.148
   4-(cytidine 5-diphospho)-2-C-methyl-D-erythritol + ATP => 2-phospho-4-(cytidine 5-diphospho)-2-C-methyl-D-erythritol + ADP + proton  (cytoplasm)
   Genes: J054_RS09550

5. 2-C-methyl-D-erythritol 2,4-cyclodiphosphate synthase (MECDPS), EC 4.6.1.12
   2-phospho-4-(cytidine 5-diphospho)-2-C-methyl-D-erythritol => 2-C-methyl-D-erythritol 2,4-cyclodiphosphate + CMP  (cytoplasm)
   Genes: J054_RS08370 or WP_002915113.1

6. 2C-methyl-D-erythritol 2,4 cyclodiphosphate dehydratase (MECDPDH2), EC 1.17.7.1
   2-C-methyl-D-erythritol 2,4-cyclodiphosphate + Nicotinamide adenine dinucleotide - reduced => 1-hydroxy-2-methyl-2-(E)-butenyl 4-diphosphate + Water + Nicotinamide adenine dinucleotide  (cytoplasm)
   Genes: J054_RS15985

7. 1-hydroxy-2-methyl-2-(E)-butenyl 4-diphosphate reductase (dmpp) (DMPPS), EC 1.17.1.2
   1-hydroxy-2-methyl-2-(E)-butenyl 4-diphosphate + proton + Nicotinamide adenine dinucleotide - reduced => Dimethylallyl diphosphate + Water + Nicotinamide adenine dinucleotide  (cytoplasm)
   Genes: J054_RS14235 or WP_002887979.1

8. Dimethylallyl-diphosphate:aspulvinone-E dimethylallyltransferase (DMADPMAT)
   Aspulvinone E + 2 Dimethylallyl diphosphate <=> Aspulvinone H + 2 Diphosphate  (cytoplasm)
   Genes: J054_RS02745

9. 4-hydroxy-3-methylbut-2-enyl diphosphate reductase (NADP), reversible (DMPPS2r), EC 1.17.1.2
   1-hydroxy-2-methyl-2-(E)-butenyl 4-diphosphate + proton + Nicotinamide adenine dinucleotide phosphate - reduced <=> Dimethylallyl diphosphate + Water + Nicotinamide adenine dinucleotide phosphate  (cytoplasm)
   Genes: WP_002887979.1 or J054_RS14235

10. dimethylallyl-diphosphate:leachianone-G 2-dimethylallyltransferase (LCNGDMAT)
   Dimethylallyl diphosphate + Leachianone G <=> Diphosphate + Sophoraflavanone G  (cytoplasm)
   Genes: J054_RS12890

11. dimethylallyl-diphosphate:naringenin 8-dimethylallyltransferase (NGNDMAT)
   Dimethylallyl diphosphate + Naringenin <=> Flavaprenin + Diphosphate  (cytoplasm)
   Genes: J054_RS25105 or WP_002882914.1

12. 1-hydroxy-2-methyl-2-(E)-butenyl 4-diphosphate reductase (ipdp) (IPDPS), EC 1.17.1.2
   1-hydroxy-2-methyl-2-(E)-butenyl 4-diphosphate + proton + Nicotinamide adenine dinucleotide - reduced => Water + Isopentenyl diphosphate + Nicotinamide adenine dinucleotide  (cytoplasm)
   Genes: J054_RS14235 or WP_002887979.1

13. geranylgeranyltranstransferase (GGTT), EC 2.5.1.81
   2-trans,6-trans,10-trans-geranylgeranyl diphosphate(3-) + Isopentenyl diphosphate => all-trans-Pentaprenyl diphosphate + Diphosphate  (cytoplasm)
   Genes: J054_RS06295 or WP_002918380.1

14. trans-pentaprenyltranstransferase (PPTT), EC 2.5.1.90
   Isopentenyl diphosphate + all-trans-Pentaprenyl diphosphate => all-trans-Hexaprenyl diphosphate + Diphosphate  (cytoplasm)
   Genes: J054_RS06295 or WP_002918380.1

15. trans-hexaprenyltranstransferase (HEXTT), EC 2.5.1.30
   all-trans-Hexaprenyl diphosphate + Isopentenyl diphosphate => all-trans-Heptaprenyl diphosphate + Diphosphate  (cytoplasm)
   Genes: J054_RS06295 or WP_002918380.1

16. all-trans-Heptaprenyltransferase (HETT), EC 2.5.1.90
   all-trans-Heptaprenyl diphosphate + Isopentenyl diphosphate => all-trans-Octaprenyl diphosphate + Diphosphate  (cytoplasm)
   Genes: WP_002918380.1 or J054_RS06295

17. isopentenyl-diphosphateNAD(P)+ oxidoreductase (IPDPS2), EC 1.17.1.2
   1-hydroxy-2-methyl-2-(E)-butenyl 4-diphosphate + proton + Nicotinamide adenine dinucleotide phosphate - reduced => Water + Isopentenyl diphosphate + Nicotinamide adenine dinucleotide phosphate  (cytoplasm)
   Genes: J054_RS14235 or WP_002887979.1

18. S-prenyl-L-cysteine:oxygen oxidoreductase (PCYSOR)
   Water + O2 + Prenyl-L-cysteine => L-cysteine + Hydrogen peroxide + Prenal  (cytoplasm)
   Genes: WP_002886721.1

19. solanesyl-diphosphate:4-hydroxybenzoate nonaprenyltransferase (SDPNPT)
   4-hydroxybenzoate + all-trans-Nonaprenyl diphosphate; solanesyl diphosphate <=> Nonaprenyl-4-hydroxybenzoate + Diphosphate  (cytoplasm)
   Genes: J054_RS02745